Generated by homology with MetaCyc database (JunGeng/Microbiota-D3): urea cycle
Organism: Segatella copri DSM 18205
3 reactions and 3 genes.

1. arginosuccinate synthetase;argininosuccinate synthase, EC 6.3.4.5
   ATP + L-aspartate + L-citrulline -> AMP + L-arginino-succinate + diphosphate + H+  (system)
   Genes: LK433_RS00755
   Rhea 10932; KEGG R01954

2. argininosuccinate lyase;argininosuccinase, EC 4.3.2.1
   L-arginino-succinate <-> L-arginine + fumarate  (system)
   Genes: argH
   Rhea 24023; KEGG R01086

3. ammonia-dependent carbamoyl-phosphate synthase, EC 6.3.4.16
   ammonium + 2 ATP + hydrogencarbonate -> 2 ADP + carbamoyl phosphate + 2 H+ + phosphate  (system)
   Genes: carA
   Rhea 10624, 18030; KEGG R00149

Genes: LK433_RS00755, argH, carA